One subsystem of GCF_964247825.1 (pascalaldo/bigg_models_data), a genome-scale metabolic model of an organism or community that the file does not name: 5 reactions and 4 genes.
The model file names no subsystems; reactions are grouped by the subsystem or pathway that their identifiers have in BiGG, VMH, KEGG or MetaCyc, so a group may be only a fragment of its pathway.

1. Galactose-6-phosphate isomerase
   D-Galactose 6-phosphate ⇌ D-Tagatose 6-phosphate  (cytosol)
   Genes: CLOINNGCF_964247825_18330
   MetaNetX MNXR99928

2. CT6PT
   CTP + D-Tagatose 6-phosphate → CDP + H+ + D-Tagatose 1,6-biphosphate  (cytosol)
   Genes: CLOINNGCF_964247825_13315

3. UT6PT
   D-Tagatose 6-phosphate + UTP → H+ + D-Tagatose 1,6-biphosphate + UDP  (cytosol)
   Genes: CLOINNGCF_964247825_13315

4. Aldose 1-epimerase (galactose), EC 5.1.3.3
   Beta D-Galactose → D-Galactose  (cytosol)
   Genes: CLOINNGCF_964247825_09510 or CLOINNGCF_964247825_12625
   Rhea 28675, 28676; MetaNetX MNXR99987

5. Galactose 1 phosphate uridylyltransferase, EC 2.7.7.10, 2.7.7.64
   Alpha-D-Galactose 1-phosphate + H+ + UTP ⇌ Diphosphate + UDPgalactose  (cytosol)
   Rhea 14209, 14210; KEGG R00502; MetaNetX MNXR100014

Subsystem: Galactose metabolism